One subsystem of SRR9206088.asm1 (Gibbons-Lab/2021_microbiome_course_data), a genome-scale metabolic model of an organism or community that the file does not name: 6 reactions and 3 genes.
The model file names no subsystems; reactions are grouped by the subsystem or pathway that their identifiers have in BiGG, VMH, KEGG or MetaCyc, so a group may be only a fragment of its pathway.

1. Dihydrofolate:NAD+ oxidoreductase, EC 1.5.1.3
   Folate + H+ + Nicotinamide adenine dinucleotide - reduced => 7,8-Dihydrofolate + Nicotinamide adenine dinucleotide  (cytosol)
   Genes: k141_23_121 or k141_23_122
   KEGG R02235; MetaNetX MNXR97399

2. Dihydroneopterin aldolase
   Dihydroneopterin => 2 Amino 4 hydroxy 6 hydroxymethyl 7 8 dihydropteridine + Glycolaldehyde  (cytosol)
   MetaNetX MNXR138235

3. Dihydropteroate synthase
   2 Amino 4 hydroxy 6 hydroxymethyl 7 8 dihydropteridine + 4-Aminobenzoate => Dihydropteroate + H2O  (cytosol)
   Genes: k141_44_204
   MetaNetX MNXR142732

4. PABB, EC 2.6.1.85
   Chorismate + Ammonium => 4-amino-4-deoxychorismate + H2O  (cytosol)
   KEGG R05552; MetaNetX MNXR102311

5. 5,6,7,8-Tetrahydrofolate:NAD+ oxidoreductase, EC 1.5.1.3
   Folate + 2 H+ + 2 Nicotinamide adenine dinucleotide - reduced => 2 Nicotinamide adenine dinucleotide + 5,6,7,8-Tetrahydrofolate  (cytosol)
   Genes: k141_23_121 or k141_23_122
   KEGG R00937; MetaNetX MNXR104809

6. 5,6,7,8-Tetrahydrofolate:NADP+ oxidoreductase, EC 1.5.1.3
   Folate + 2 H+ + 2 Nicotinamide adenine dinucleotide phosphate - reduced => 2 Nicotinamide adenine dinucleotide phosphate + 5,6,7,8-Tetrahydrofolate  (cytosol)
   Genes: k141_23_121 or k141_23_122
   KEGG R00940; MetaNetX MNXR104810

Subsystem: Folate biosynthesis